sboModelWorkspacePreProteins (franciscozorrilla/Chalmers-iGEM2018): Glutathione metabolism
Organism: an organism or community that the file does not name
21 reactions and 29 genes.

1. gamma-glutamylcysteine synthetase, EC 6.3.2.2
   ATP + L-cysteine + L-glutamate => ADP + H+ + L-gamma-glutamyl-L-cysteine + phosphate  (cytoplasm)
   Genes: KQC43064.1
   Note: Reaction included by getModelFromHomology

2. glutathione synthetase, EC 6.3.2.3
   ATP + L-gamma-glutamyl-L-cysteine + L-glycine => ADP + glutathione + H+ + phosphate  (cytoplasm)
   Genes: KQC41182.1
   Note: Reaction included by getModelFromHomology

3. g-glutamyltransferase, EC 2.3.2.2, 3.4.19.13
   glutathione + L-alanine => L-cysteinylglycine + L-gamma-glutamyl-L-alanine  (cytoplasm)
   Genes: KQC42384.1
   Note: Reaction included by getModelFromHomology

4. glutathione peridoxase, EC 1.11.1.15, 1.11.1.9
   2 glutathione + hydrogen peroxide <=> glutathione disulfide + 2 H2O  (cytoplasm)
   Genes: KQC41551.1 or KQC42656.1 or KQC43174.1 or KQC44501.1 or KQC45294.1 or KQC45640.1
   Note: Reaction included by getModelFromHomology

5. glutathione oxidoreductase, EC 1.8.1.7
   glutathione disulfide + H+ + NADPH => 2 glutathione + NADP(+)  (cytoplasm)
   Genes: (KQC44869.1 and KQC40540.1) or KQC44223.1 or (KQC44501.1 and KQC40540.1) or (KQC45294.1 and KQC40540.1)
   Note: Reaction included by getModelFromHomology

6. glucose 6-phosphate dehydrogenase, EC 1.1.1.49
   D-glucose 6-phosphate + NADP(+) => 6-O-phosphono-D-glucono-1,5-lactone + H+ + NADPH  (cytoplasm)
   Genes: KQC41560.1
   Note: Reaction included by getModelFromHomology

7. isocitrate dehydrogenase (NADP), EC 1.1.1.42
   isocitrate + NADP(+) <=> 2-oxoglutarate + CO2 + NADPH  (cytoplasm)
   Genes: KQC41362.1 or KQC42281.1 or KQC45020.1
   Note: Reaction included by getModelFromHomology

8. phosphogluconate dehydrogenase, EC 1.1.1.44
   6-phospho-D-gluconate + NADP(+) => CO2 + D-ribulose 5-phosphate + NADPH  (cytoplasm)
   Genes: KQC43395.1 or KQC43650.1
   Note: Reaction included by getModelFromHomology

9. glutathione oxidoreductase, EC 1.8.1.7
   glutathione disulfide + H+ + NADPH => 2 glutathione + NADP(+)  (mitochondrion)
   Genes: KQC40569.1 and KQC40540.1
   Note: Reaction included by getModelFromHomology

10. isocitrate dehydrogenase, EC 1.1.1.42
   isocitrate + NADP(+) => 2-oxoglutarate + CO2 + NADPH  (mitochondrion)
   Genes: KQC41362.1 or KQC42281.1 or KQC45020.1
   Note: Reaction included by getModelFromHomology

11. isocitrate dehydrogenase (NADP+), peroxisomal, EC 1.1.1.42
   isocitrate + NADP(+) => 2-oxoglutarate + CO2 + NADPH  (peroxisome)
   Genes: KQC41362.1 or KQC42281.1 or KQC45020.1
   Note: Reaction included by getModelFromHomology

12. ornithine decarboxylase, EC 4.1.1.17
   H+ + ornithine => CO2 + putrescine  (cytoplasm)
   Genes: KQC42792.1
   Note: Reaction included by getModelFromHomology

13. spermidine synthase, EC 2.5.1.16
   putrescine + S-adenosylmethioninamine => 5'-S-methyl-5'-thioadenosine + H+ + spermidine  (cytoplasm)
   Genes: KQC40678.1 or KQC42265.1
   Note: Reaction included by getModelFromHomology

14. spermine synthase, EC 2.5.1.22
   S-adenosylmethioninamine + spermidine => 5'-S-methyl-5'-thioadenosine + H+ + spermine  (cytoplasm)
   Genes: KQC40678.1 or KQC42265.1
   Note: Reaction included by getModelFromHomology

15. ribonucleotide reductase, EC 1.17.4.1
   ADP + TRX1 => dADP + H2O + TRX1 disulphide  (cytoplasm)
   Genes: KQC42993.1 or KQC43272.1 or KQC43717.1 or KQC44384.1
   Note: Reaction included by getModelFromHomology

16. ribonucleotide reductase, EC 1.17.4.1
   ADP + TRX1 => dADP + H2O + TRX1 disulphide  (nucleus)
   Genes: KQC42993.1 or KQC43272.1 or KQC43717.1 or KQC44384.1
   Note: Reaction included by getModelFromHomology

17. ribonucleotide reductase, EC 1.17.4.1
   CDP + TRX1 => dCDP + H2O + TRX1 disulphide  (cytoplasm)
   Genes: KQC42993.1 or KQC43272.1 or KQC43717.1 or KQC44384.1
   Note: Reaction included by getModelFromHomology

18. ribonucleotide reductase, EC 1.17.4.1
   CDP + TRX1 => dCDP + H2O + TRX1 disulphide  (nucleus)
   Genes: KQC42993.1 or KQC43272.1 or KQC43717.1 or KQC44384.1
   Note: Reaction included by getModelFromHomology

19. ribonucleotide reductase, EC 1.17.4.1
   GDP + TRX1 => dGDP + H2O + TRX1 disulphide  (cytoplasm)
   Genes: KQC42993.1 or KQC43272.1 or KQC43717.1 or KQC44384.1
   Note: Reaction included by getModelFromHomology

20. ribonucleotide reductase, EC 1.17.4.1
   GDP + TRX1 => dGDP + H2O + TRX1 disulphide  (nucleus)
   Genes: KQC42993.1 or KQC43272.1 or KQC43717.1 or KQC44384.1
   Note: Reaction included by getModelFromHomology

21. thioredoxin reductase (NADPH), EC 1.8.1.7, 1.8.1.9
   H+ + NADPH + TRX1 disulphide => NADP(+) + TRX1  (mitochondrion)
   Genes: (KQC45205.1 and KQC43469.1) or KQC44645.1 or (KQC45205.1 and KQC40540.1)
   Note: Reaction included by getModelFromHomology

Genes: KQC42384.1, KQC43064.1, KQC41560.1, KQC44869.1, KQC40540.1, KQC44223.1, KQC44501.1, KQC45294.1, KQC40569.1, KQC41551.1, KQC42656.1, KQC43174.1, KQC45640.1, KQC41182.1, KQC41362.1, KQC42281.1, KQC45020.1, KQC42792.1, KQC43395.1, KQC43650.1, KQC42993.1, KQC43272.1, KQC43717.1, KQC44384.1, KQC40678.1, KQC42265.1, KQC45205.1, KQC43469.1, KQC44645.1